Transport, Outer Membrane in Kandleria vitulina DSM 20405
Subsystem of EMBL GEMs Kandleria vitulina DSM 20405, a genome-scale metabolic model of Kandleria vitulina DSM 20405. It holds 4 reactions and 1 gene.
The model file names no subsystems; reactions are grouped by the subsystem or pathway that their identifiers have in BiGG, VMH, KEGG or MetaCyc, so a group may be only a fragment of its pathway.

1. 3OXOADPt LPAREN ex RPAREN
   3-Oxoadipate [extracellular space] ⇌ 3-Oxoadipate [periplasm]

2. Fe-enterobactin transport via ton system (extracellular)
   Fe-enterobactin [extracellular space] + H+ [periplasm] → H+ [cytosol] + Fe-enterobactin [periplasm]

3. 4-hydroxyphenylacetate transport via diffusion (extracellular to periplasm)
   4-Hydroxyphenylacetate [extracellular space] ⇌ 4-Hydroxyphenylacetate [periplasm]
   Genes: WP_029069901.1

4. Salmochelin S4 Fe III transport via ton system extracellular
   H+ [periplasm] + Salmochelin-S4-Fe-III [extracellular space] → H+ [cytosol] + Salmochelin-S4-Fe-III [periplasm]